Ubiquinone and other terpenoid-quinone biosynthesis in Escherichia coli 10 0869
Subsystem of AGORA2 Escherichia coli 10 0869, a genome-scale metabolic model of Escherichia coli 10 0869, version 2.01. It holds 28 reactions and 18 genes.

1. oxidoreductase (2OMMBOX), EC 1.14.13.-
   2-Octaprenyl-3-methyl-6-methoxy-1,4-benzoquinone + NADPH + O2 -> H2O + NADP+ + 2-Octaprenyl-3-methyl-5-hydroxy-6-methoxy-1,4-benzoquinone  (cytosol)
   Genes: 1005467.3.659_16.peg

2. 3-demethylubiquinone-9 3-o-methyltransferase (DMQMT2), EC 2.1.1.64
   S-Adenosyl-L-methionine + 2-Octaprenyl-3-methyl-5-hydroxy-6-methoxy-1,4-benzoquinone <-> S-Adenosyl-L-homocysteine + Ubiquinone-8  (cytosol)
   Genes: 1005467.3.2872_11.peg or 1005467.3.2872_11.peg

3. S-adenosylmethione,2-demthylmenaquinone methyltransferase (menaquinone 7) (AMMQT72)
   S-Adenosyl-L-homocysteine + Menaquinol 7 + NADP+ -> 2-Demethylmenaquinone 7 + S-Adenosyl-L-methionine + NADPH  (cytosol)

4. 1,4-dihydroxy-2-naphthoate polyprenyltransferase (DHNAOT7), EC 2.5.1.74
   2-Demethylmenaquinone 7 + CO2 + NADH + Diphosphate -> 1,4-Dihydroxy-2-naphthoate + all-trans-Heptaprenyl diphosphate + NAD+  (cytosol)

5. 1,4-dihydroxy-2-naphthoate octaprenyltransferase (EC 2.5.1.74) (DHNAOPT)
   1,4-Dihydroxy-2-naphthoate + Phytyl diphosphate <-> CO2 + Demethylphylloquinone + H+ + Diphosphate  (cytosol)
   Genes: WP_001308187.1

6. 1,4-dihydroxy-2-naphthoate octaprenyltransferase (DHNAOT)
   1,4-Dihydroxy-2-naphthoate + all-trans-Octaprenyl diphosphate -> 2-Demethylmenaquinone 8 + CO2 + H+ + Diphosphate  (cytosol)
   Genes: 1005467.3.4719.peg

7. S-adenosylmethione:2-demthylmenaquinone methyltransferase (menaquinone 8) (AMMQT8r)
   2-Demethylmenaquinone 8 + S-Adenosyl-L-methionine <-> S-Adenosyl-L-homocysteine + H+ + Menaquinone 8  (cytosol)
   Genes: 1005467.3.4610.peg

8. 1,4-dihydroxy-2-naphthoate octaprenyltransferase (DHNAOT4), EC 2.5.1.74
   1,4-Dihydroxy-2-naphthoate + H+ + all-trans-Octaprenyl diphosphate -> 2-Demethylmenaquinol 8 + CO2 + Diphosphate  (cytosol)
   Genes: WP_001308187.1

9. S-adenosylmethione:2-demthylmenaquinole methyltransferase (menaquinone 8) (AMMQLT8), EC 2.1.1.163
   2-Demethylmenaquinol 8 + S-Adenosyl-L-methionine -> S-Adenosyl-L-homocysteine + H+ + Menaquinol 8  (cytosol)

10. 3-Dimethylubiquinonol 3-methyltransferase (DMQMT), EC 2.1.1.64
   2-Octaprenyl-3-methyl-5-hydroxy-6-methoxy-1,4-benzoquinol + S-Adenosyl-L-methionine -> S-Adenosyl-L-homocysteine + H+ + Ubiquinol-8  (cytosol)

11. 2-octaprenyl-6-hydroxyphenol methylase (OHPHM), EC 2.1.1.222, 2.1.1.64
   2-Octaprenyl-6-hydroxyphenol + S-Adenosyl-L-methionine -> 2-Octaprenyl-6-methoxyphenol + S-Adenosyl-L-homocysteine + H+  (cytosol)
   Genes: 1005467.3.2872_11.peg or 1005467.3.2872_11.peg

12. 2-octaprenyl-6-methoxyphenol hydroxylase (2OMPHH), EC 1.14.13.-
   2-Octaprenyl-6-methoxyphenol + O2 -> 2-Octaprenyl-6-methoxy-1,4-benzoquinone + H2O  (cytosol)
   Genes: 1005467.3.3581.peg

13. 2-octaprenyl-6-methoxyphenol hydroxylase (anaerobic) (OMPHHX3), EC 1.14.13.-
   2-Octaprenyl-6-methoxyphenol + 2 ATP + 3 H2O + NAD+ -> 2-Octaprenyl-6-methoxy-1,4-benzoquinol + 2 ADP + 3 H+ + NADH + 2 phosphate  (cytosol)

14. 2-Octaprenyl-6-methoxy-benzoquinol methylase (OMBZLM), EC 2.1.1.201
   2-Octaprenyl-6-methoxy-1,4-benzoquinol + S-Adenosyl-L-methionine -> 2-Octaprenyl-3-methyl-6-methoxy- 1,4-benzoquinol + S-Adenosyl-L-homocysteine + H+  (cytosol)

15. 2-Octaprenyl-3-methyl-6-methoxy-1,4-benzoquinol hydroxylase (anaerobic) (OMMBLHX3), EC 1.14.13.-
   2-Octaprenyl-3-methyl-6-methoxy- 1,4-benzoquinol + 2 ATP + 3 H2O + NAD+ -> 2-Octaprenyl-3-methyl-5-hydroxy-6-methoxy-1,4-benzoquinol + 2 ADP + 3 H+ + NADH + 2 phosphate  (cytosol)

16. Chorismate pyruvate lyase (CHRPL), EC 4.1.3.40
   chorismate -> 4-hydroxybenzoate + Pyruvate  (cytosol)
   Genes: 1005467.3.4833_1.peg

17. Hydroxybenzoate octaprenyltransferase (HBZOPT), EC 2.5.1.39
   4-hydroxybenzoate + all-trans-Octaprenyl diphosphate -> 3-Octaprenyl-4-hydroxybenzoate + Diphosphate  (cytosol)
   Genes: 1005467.3.4834_4.peg

18. Octaprenyl-hydroxybenzoate decarboxylase (OPHBDC), EC 4.1.1.-
   3-Octaprenyl-4-hydroxybenzoate + H+ -> 2-Octaprenylphenol + CO2  (cytosol)
   Genes: 1005467.3.4618_6.peg

19. 2-Octaprenylphenol hydroxylase (anaerobic) (OPHHX3)
   2-Octaprenylphenol + 2 ATP + 3 H2O + NAD+ -> 2-Octaprenyl-6-hydroxyphenol + 2 ADP + 3 H+ + NADH + 2 phosphate  (cytosol)

20. 2 succinyl 6 hydroxy 2 4 cyclohexadiene 1 carboxylate synthase (2S6HCC), EC 4.2.99.20, 2.2.1.9
   2-Oxoglutarate + H+ + Isochorismate <-> 2-Succinyl-6-hydroxy-2,4-cyclohexadiene-1-carboxylate + CO2 + Pyruvate  (cytosol)

21. O-succinylbenzoate-CoA synthase (SUCBZS), EC 4.2.1.-
   2-Succinyl-6-hydroxy-2,4-cyclohexadiene-1-carboxylate -> H2O + o-Succinylbenzoate  (cytosol)
   Genes: 1005467.3.2905.peg

22. o-succinylbenzoate-CoA ligase (SUCBZL), EC 6.2.1.26
   ATP + CoA + o-Succinylbenzoate -> AMP + Diphosphate + O-Succinylbenzoyl-CoA  (cytosol)
   Genes: 1005467.3.2904.peg

23. 1,4-dihydroxy-2-naphthoyl-CoA synthase (DHNAS)
   H+ + O-Succinylbenzoyl-CoA -> 1,4-Dihydroxy-2-naphthoyl-CoA + H2O  (cytosol)
   Genes: BC20_RS10930

24. 1,4-dihydroxy-2-naphthoyl-CoA hydrolase (NCOAH)
   1,4-Dihydroxy-2-naphthoyl-CoA + H2O -> CoA + 1,4-Dihydroxy-2-naphthoate + H+  (cytosol)
   Genes: 1005467.3.2133.peg

25. naphthoate synthase (NPHS), EC 4.1.3.36
   O-Succinylbenzoyl-CoA -> CoA + 1,4-Dihydroxy-2-naphthoate  (cytosol)
   Genes: 1005467.3.2906.peg

26. isochorismate synthase (ICHORS), EC 5.4.99.6
   chorismate <-> Isochorismate  (cytosol)
   Genes: 1005467.3.582.peg or 1005467.3.2909.peg

27. 2-succinyl-5-enolpyruvyl-6-hydroxy-3-cyclohexene-1-carboxylic-acid synthase (SEPHCHS), EC 2.2.1.9
   2-Oxoglutarate + H+ + Isochorismate -> 2-Succinyl-5-enolpyruvyl-6-hydroxy-3-cyclohexene-1-carboxylate + CO2  (cytosol)
   Genes: 1005467.3.2908.peg

28. 2-succinyl-6-hydroxy-2,4-cyclohexadiene-1-carboxylate synthase (SHCHCS3), EC 4.2.99.20
   2-Succinyl-5-enolpyruvyl-6-hydroxy-3-cyclohexene-1-carboxylate -> 2-Succinyl-6-hydroxy-2,4-cyclohexadiene-1-carboxylate + Pyruvate  (cytosol)
   Genes: 1005467.3.2907.peg

Genes: 1005467.3.659_16.peg, 1005467.3.3581.peg, 1005467.3.4610.peg, 1005467.3.4833_1.peg, WP_001308187.1, 1005467.3.4719.peg, BC20_RS10930, 1005467.3.2872_11.peg, 1005467.3.4834_4.peg, 1005467.3.582.peg, 1005467.3.2909.peg, 1005467.3.2133.peg, 1005467.3.2906.peg, 1005467.3.4618_6.peg, 1005467.3.2908.peg, 1005467.3.2907.peg, 1005467.3.2904.peg, 1005467.3.2905.peg